. (ModelSEED/MicrobiomeNotebooks): Cysteine and methionine metabolism
Organism: Streptococcus thermophilus
24 reactions and 23 genes.
The model file names no subsystems; reactions are grouped by the subsystem or pathway that their identifiers have in BiGG, VMH, KEGG or MetaCyc, so a group may be only a fragment of its pathway.

reaction | equation | compartment | EC | gene rule | PMID
rxn00423_c0: acetyl-CoA:L-serine O-acetyltransferase | Acetyl-CoA + L-Serine -> CoA + O-Acetyl-L-serine | cytosol | 2.3.1.30 | KJODLM_00650 | -
rxn00649_c0: O3-acetyl-L-serine:hydrogen-sulfide 2-amino-2-carboxyethyltransferase | H2S + O-Acetyl-L-serine -> Acetate + L-Cysteine | cytosol | 2.5.1.47, 2.5.1.65 | KJODLM_02350 | -
rxn02302_c0: O-Acetyl-L-homoserine succinate-lyase (adding cysteine) | L-Cysteine + O-Acetyl-L-homoserine <-> Acetate + H+ + Cystathionine | cytosol | 2.5.1.48 | KJODLM_02280 | -
rxn00647_c0: L-Cysteine:2-oxoglutarate aminotransferase | 2-Oxoglutarate + L-Cysteine <-> L-Glutamate + Mercaptopyruvate | cytosol | 2.6.1.1, 2.6.1.3 | KJODLM_02980 or KJODLM_05270 or KJODLM_08680 | -
rxn05108_c0: 2-keto-4-methylthiobutyrate transamination | L-Glutamate + 4-methylthio 2-oxobutyrate <-> 2-Oxoglutarate + L-Methionine | cytosol | 2.6.1.5, 2.6.1.57 | KJODLM_02980 or KJODLM_07830 | -
rxn01757_c0: L-Cysteate:2-oxoglutarate aminotransferase | 2-Oxoglutarate + L-Cysteate <-> L-Glutamate + 3-Sulfopyruvate | cytosol | 2.6.1.1 | KJODLM_02980 or KJODLM_05270 or KJODLM_08680 | -
rxn03052_c0: 5-Methyltetrahydropteroyltri-L-glutamate:L-homocysteine S-methyltransferase | Homocysteine + 5-Methyltetrahydropteroyltri-L-glutamate <-> L-Methionine + Tetrahydropteroyltri-L-glutamate | cytosol | 2.1.1.14 | KJODLM_05115 or KJODLM_05860 or KJODLM_05865 or KJODLM_11590 or KJODLM_11595 or KJODLM_11600 | -
rxn00126_c0: ATP:L-methionine S-adenosyltransferase | H2O + ATP + L-Methionine -> Phosphate + PPi + S-Adenosyl-L-methionine + H+ | cytosol | 2.5.1.6 | KJODLM_06890 | -
rxn00452_c0: S-Adenosyl-L-methionine:L-homocysteine S-methyltransferase | S-Adenosyl-L-methionine + Homocysteine -> S-Adenosyl-homocysteine + L-Methionine + H+ | cytosol | 2.1.1.10 | KJODLM_03825 | -
rxn00143_c0: S-Adenosyl-L-homocysteine homocysteinylribohydrolase | H2O + S-Adenosyl-homocysteine <-> Adenine + S-Ribosylhomocysteine | cytosol | 3.2.2.9 | KJODLM_03710 | -
rxn01021_c0: Methylthioadenosine methylthioribohydrolase | H2O + 5-Methylthioadenosine <-> Adenine + 5-Methylthio-D-ribose | cytosol | 3.2.2.16, 3.2.2.9 | KJODLM_03710 and KJODLM_03710 | -
rxn14169_c0: S-(5-deoxy-D-ribos-5-yl)-L-homocysteine homocysteine-lyase[(4S)-4,5-dihydroxypentan-2,3-dione-forming] | S-Ribosylhomocysteine -> Homocysteine + N-(3-Oxododecanoyl)homoserine lactone | cytosol | 4.4.1.21 | KJODLM_02545 | -
rxn00693_c0: 5-Methyltetrahydrofolate:L-homocysteine S-methyltransferase | Homocysteine + 5-Methyltetrahydrofolate -> L-Methionine + Tetrahydrofolate | cytosol | 2.1.1.13 | - | -
rxn06077_c0: L-methionine:oxidized-thioredoxin S-oxidoreductase | H2O + L-Methionine + trdox <-> L-Methionine S-oxide + trdrd | cytosol | 1.8.4.13, 1.8.4.14 | KJODLM_07795 or KJODLM_09475 or KJODLM_06905 | -
rxn06078_c0: O-acetyl-L-homoserine acetate-lyase (L-homocysteine forming) | H2S2O3 + O-Acetyl-L-homoserine + trdrd -> Acetate + H+ + Sulfite + Homocysteine + trdox | cytosol | - | KJODLM_06170 | -
rxn07450_c0: L-cysteate bisulfite-lyase (deaminating) | NH3 + Pyruvate + Sulfite -> H2O + L-Cysteate | cytosol | 4.4.1.25 | - | -
rxn00141_c0: S-Adenosyl-L-homocysteine hydrolase | H2O + S-Adenosyl-homocysteine -> Homocysteine + Adenosine | cytosol | 3.3.1.1 | KJODLM_01995 | -
rxn15395_c0: O-Succinyl-L-homoserine succinate-lyase (adding cysteine) | L-Cysteine + O-Succinyl-L-homoserine -> Succinate + H+ + (2R)-2-azaniumyl-4-{[(2R)-2-azaniumyl-2-carboxylatoethyl]sulfanyl}butanoate | cytosol | 2.5.1.48, 4.2.99.9 | KJODLM_02280 or KJODLM_06170 | -
rxn28338_c0: RXN-721 | L-Cysteine + O-Acetyl-L-homoserine -> Acetate + H+ + (2R)-2-azaniumyl-4-{[(2R)-2-azaniumyl-2-carboxylatoethyl]sulfanyl}butanoate | cytosol | - | KJODLM_02280 | -
rxn00952_c0: O-acetyl-L-homoserine:hydrogen sulfide S-(3-amino-3-carboxypropyl)transferase | H2S + O-Acetyl-L-homoserine -> Acetate + Homocysteine | cytosol | 2.5.1.49, 4.2.99.10 | KJODLM_06170 | -
rxn01304_c0: Succinyl-CoA:L-homoserine O-succinyltransferase | Succinyl-CoA + L-Homoserine -> CoA + O-Succinyl-L-homoserine | cytosol | 2.3.1.46 | KJODLM_07160 | -
rxn05957_c0: O4-succinyl-L-homoserine:hydrogen sulfide S-(3-amino-3-carboxypropyl)transferase | H2S + O-Succinyl-L-homoserine -> Succinate + Homocysteine | cytosol | 2.5.1.-, 2.5.1.48 | KJODLM_02280 or KJODLM_06170 | -
rxn00740_c0: O-Succinyl-L-homoserine succinate-lyase (deaminating; 2-oxobutanoate-forming) | H2O + O-Succinyl-L-homoserine -> NH3 + Succinate + H+ + 2-Oxobutyrate | cytosol | 2.5.1.48, 4.3.1.- | KJODLM_02280 | -
rxn00128_c0: S-adenosyl-L-methionine methylthioadenosine-lyase (1-aminocyclopropane-1-carboxylate-forming) | H+ + 5-Methylthioadenosine + 1-Aminocyclopropane-1-carboxylate -> S-Adenosyl-L-methionine | cytosol | 4.4.1.14 | - | -

Genes: KJODLM_00650, KJODLM_03710, KJODLM_03825, KJODLM_02350, KJODLM_02280, KJODLM_06170, KJODLM_05115, KJODLM_05860, KJODLM_05865, KJODLM_11590, KJODLM_11595, KJODLM_11600, KJODLM_06890, KJODLM_02980, KJODLM_05270, KJODLM_08680, KJODLM_07795, KJODLM_09475, KJODLM_06905, KJODLM_07830, KJODLM_01995, KJODLM_07160, KJODLM_02545